bg11-EX_photon_e478.046-treatment_4h_36Context_Model (extrevaro/e-merlin): Methylglyoxal Metabolism
Organism: an organism or community that the file does not name
3 reactions and 4 genes.
The model file names no subsystems; reactions are grouped by the subsystem or pathway that their identifiers have in BiGG, VMH, KEGG or MetaCyc, so a group may be only a fragment of its pathway.

1. Methylglyoxal synthase, EC 4.2.3.3
   Dihydroxyacetone phosphate -> Phosphate + Methylglyoxal  (cytosol)
   Genes: SGL_RS16525

2. Lactoylglutathione lyase, EC 4.4.1.5
   Reduced glutathione + Methylglyoxal <-> (R)-S-Lactoylglutathione  (cytosol)
   Genes: SGL_RS12955

3. Hydroxyacylglutathione hydrolase, EC 3.1.2.6
   H2O + (R)-S-Lactoylglutathione -> H+ + Reduced glutathione + D-Lactate  (cytosol)
   Genes: SGL_RS03800 or SGL_RS08475